One subsystem of Generated from BioCyc Pathway/Genome Database (bernardnguyen/RetSynth), a genome-scale metabolic model of an organism or community that the file does not name: 4 reactions and 8 genes.

- a [biotin-carboxyl-carrier protein monomer] + biotin + ATP → diphosphate + AMP + a biotinylated [BCCP monomer] + H+ in the CCO-CYTOSOL. Biotin holoenzyme synthetase (EC 6.3.4.15), encoded by (b3973) or (AT2G25710).
- 2 a biotinylated [BCCP monomer] → a biotinylated [BCCP dimer] in the CCO-CYTOSOL. RXN-7101, no gene assigned.
- a biotinylated [BCCP dimer] + hydrogencarbonate + ATP → phosphate + a carboxylated-biotinylated [BCCP dimer] + ADP + H+ in the CCO-CYTOSOL. biotin carboxylase (EC 6.3.4.14), encoded by (b3256) or (HS01211) or (HS05598).
- ATP + acetyl-CoA + a carboxylated-biotinylated [BCCP dimer] + H2O → malonyl-CoA + a biotinylated [BCCP dimer] + ADP + phosphate + H+ in the CCO-CYTOSOL. RXN0-5055 (EC 6.4.1.2), encoded by (b0185 and b2316) or (HS01211) or (HS05598) or (YMR207C).

Genes: b0185, b2316, HS01211, HS05598, YMR207C, b3256, b3973, AT2G25710

Subsystem: biotin-carboxyl carrier protein assembly